phospholipid biosynthesis (CL(19:iso/10:0(3-OH)/10:0/10:0)) (PW001996)

Organism: Escherichia coli K-12 MG1655
Source: ECMDB

Proteins
1-acyl-sn-glycerol-3-phosphate acyltransferase (plsC, b3018, P26647); Acyl carrier protein (acpP, b1094, P0A6A8); CDP-diacylglycerol--glycerol-3-phosphate 3-phosphatidyltransferase (pgsA, b1912, P0ABF8); Cardiolipin synthase C (clsC, b1046, P75919); Glycerol-3-phosphate acyltransferase (plsB, b4041, P0A7A7); Glycerol-3-phosphate dehydrogenase [NAD(P)+] (gpsA, b3608, P0A6S7); Phosphatidate cytidylyltransferase (cdsA, b0175, P0ABG1); Phosphatidylglycerophosphatase A (pgpA, b0418, P18200); Phosphatidylglycerophosphatase B (pgpB, b1278, P0A924); Phosphatidylserine decarboxylase proenzyme (psd, b4160, P0A8K1)

Metabolites
CDP-DG(19:iso/10:0(3-OH)); CL(19:iso/10:0(3-OH)/10:0/10:0); Carbon dioxide; Coenzyme A; Cytidine monophosphate; Cytidine triphosphate; DG(19:1(9Z)/18:1(9Z)/0:0); DG(19:iso/10:0(3-OH)/0:0); Dihydroxyacetone phosphate; Ethanolamine; Glycerol 3-phosphate; Hydrogen ion; LPA(18:1(9Z)/0:0); NADP; NADPH; Octadecenoyl-CoA (N-C18:1CoA); PE(10:0/10:0); PE(19:iso/10:0(3-OH)); PG(19:iso/10:0(3-OH)); PGP(19:iso/10:0(3-OH)); PS(19:iso/10:0(3-OH)); Phosphate; Pyrophosphate; Stearoyl-CoA; Water

Reactions of these enzymes among the pathway's metabolites
1. Dihydroxyacetone phosphate + Hydrogen Ion + NADPH => NADP + Glycerol 3-phosphate; enzyme: Glycerol-3-phosphate dehydrogenase [NAD(P)+] (gpsA)